A KEGG organism pathway
Organism: Arthrobacter sp. ATCC 21022 (Prokaryotes > Bacteria > Actinomycetota > Paenarthrobacter)
Projected from a reference pathway through KEGG orthologs, so not all of it need apply to this organism.
Only part of this genome's gene assignments is listed here.

Reaction sequence 1:
1) L-Glutamate => L-Glutamyl 5-phosphate. ATP + L-Glutamate <=> ADP + L-Glutamyl 5-phosphate (R00239, EC 2.7.2.11). Catalysed by glutamate 5-kinase: AUT26_11685.
2) L-Glutamyl 5-phosphate => L-Glutamate 5-semialdehyde. L-Glutamate 5-semialdehyde + Orthophosphate + NADP+ <=> L-Glutamyl 5-phosphate + NADPH + H+ (R03313, EC 1.2.1.41). Catalysed by glutamate-5-semialdehyde dehydrogenase: AUT26_11680.
3) L-Glutamate 5-semialdehyde <=> (S)-1-Pyrroline-5-carboxylate. L-Glutamate 5-semialdehyde <=> (S)-1-Pyrroline-5-carboxylate + H2O (R03314). Non-enzymatic.
4) (S)-1-Pyrroline-5-carboxylate <=> L-Proline. L-Proline + NADP+ <=> (S)-1-Pyrroline-5-carboxylate + NADPH + H+ (R01251, EC 1.5.1.2). Catalysed by pyrroline-5-carboxylate reductase: AUT26_15955.

Reaction sequence 2:
1) L-Proline => (S)-1-Pyrroline-5-carboxylate. L-Proline + Quinone <=> (S)-1-Pyrroline-5-carboxylate + Hydroquinone (R01253, EC 1.5.5.2). Catalysed by RHH-type transcriptional regulator, proline utilization regulon repressor / proline dehydrogenase / delta 1-pyrroline-5-carboxylate dehydrogenase: AUT26_02925.
2) (S)-1-Pyrroline-5-carboxylate <=> L-Glutamate 5-semialdehyde. L-Glutamate 5-semialdehyde <=> (S)-1-Pyrroline-5-carboxylate + H2O (R03314). Non-enzymatic.
3) L-Glutamate 5-semialdehyde => L-Glutamate. L-Glutamate 5-semialdehyde + NADP+ + H2O <=> L-Glutamate + NADPH + H+ (R13148, EC 1.2.1.88). Catalysed by RHH-type transcriptional regulator, proline utilization regulon repressor / proline dehydrogenase / delta 1-pyrroline-5-carboxylate dehydrogenase: AUT26_02925.

Further reactions:
(S)-1-Pyrroline-5-carboxylate <=> L-Proline. L-Proline + NAD+ <=> (S)-1-Pyrroline-5-carboxylate + NADH + H+ (R01248, EC 1.5.1.2). Catalysed by pyrroline-5-carboxylate reductase: AUT26_15955.
4-Guanidinobutanamide => 4-Guanidinobutanoate. 4-Guanidinobutanamide + H2O <=> 4-Guanidinobutanoate + Ammonia (R03180, EC 3.5.1.4). Catalysed by amidase: AUT26_00380.
Agmatine => N-Carbamoylputrescine. Agmatine + H2O <=> N-Carbamoylputrescine + Ammonia (R01416, EC 3.5.3.12). Catalysed by agmatine deiminase: AUT26_04045.
N-Carbamoylputrescine => Putrescine. N-Carbamoylputrescine + H2O <=> Putrescine + CO2 + Ammonia (R01152, EC 3.5.1.53). Catalysed by N-carbamoylputrescine amidase: AUT26_04050.
Putrescine => 4-Aminobutyraldehyde. Putrescine + Oxygen + H2O <=> 4-Aminobutyraldehyde + Ammonia + Hydrogen peroxide (R01151, EC 1.4.3.10). Catalysed by putrescine oxidase: AUT26_00210.
Creatine => Urea + Sarcosine. Creatine + H2O <=> Sarcosine + Urea (R01566, EC 3.5.3.3). Catalysed by creatinase: AUT26_18115.
Creatinine => N-Methylhydantoin. Creatinine + H2O <=> N-Methylhydantoin + Ammonia (R02922, EC 3.5.4.21). Catalysed by cytosine/creatinine deaminase: AUT26_04920.
N-Methylhydantoin <=> N-Carbamoylsarcosine. ATP + N-Methylhydantoin + 2 H2O <=> ADP + Orthophosphate + N-Carbamoylsarcosine (R03187, EC 3.5.2.14). Catalysed by N-methylhydantoinase A: AUT26_09150, AUT26_09630; N-methylhydantoinase B: AUT26_09155.
N-Carbamoylsarcosine => Sarcosine. N-Carbamoylsarcosine + H2O <=> Sarcosine + CO2 + Ammonia (R01563, EC 3.5.1.59). Catalysed by N-carbamoylsarcosine amidase: AUT26_17210.
L-Glutamate 5-semialdehyde => L-Glutamate. L-Glutamate 5-semialdehyde + NAD+ + H2O <=> L-Glutamate + NADH + H+ (R00245, EC 1.2.1.88). Catalysed by RHH-type transcriptional regulator, proline utilization regulon repressor / proline dehydrogenase / delta 1-pyrroline-5-carboxylate dehydrogenase: AUT26_02925.
(S)-1-Pyrroline-5-carboxylate => L-Glutamate. (S)-1-Pyrroline-5-carboxylate + NAD+ + 2 H2O <=> L-Glutamate + NADH + H+ (R00707, EC 1.2.1.88). Catalysed by RHH-type transcriptional regulator, proline utilization regulon repressor / proline dehydrogenase / delta 1-pyrroline-5-carboxylate dehydrogenase: AUT26_02925.
L-1-Pyrroline-3-hydroxy-5-carboxylate => Hydroxyproline. Hydroxyproline + NAD+ <=> L-1-Pyrroline-3-hydroxy-5-carboxylate + NADH + H+ (R03291, EC 1.5.1.2). Catalysed by pyrroline-5-carboxylate reductase: AUT26_15955.
L-1-Pyrroline-3-hydroxy-5-carboxylate => Hydroxyproline. Hydroxyproline + NADP+ <=> L-1-Pyrroline-3-hydroxy-5-carboxylate + NADPH + H+ (R03293, EC 1.5.1.2). Catalysed by pyrroline-5-carboxylate reductase: AUT26_15955.
L-4-Hydroxyglutamate semialdehyde => L-erythro-4-Hydroxyglutamate. L-erythro-4-Hydroxyglutamate + NADH + H+ <=> L-4-Hydroxyglutamate semialdehyde + NAD+ + H2O (R05051, EC 1.2.1.88). Catalysed by RHH-type transcriptional regulator, proline utilization regulon repressor / proline dehydrogenase / delta 1-pyrroline-5-carboxylate dehydrogenase: AUT26_02925.
L-erythro-4-Hydroxyglutamate => (4R)-4-Hydroxy-2-oxoglutarate. L-erythro-4-Hydroxyglutamate + 2-Oxoglutarate <=> (4R)-4-Hydroxy-2-oxoglutarate + L-Glutamate (R05052, EC 2.6.1.1). Catalysed by aspartate aminotransferase: AUT26_00905, AUT26_06845, AUT26_14605, AUT26_18565.
L-1-Pyrroline-3-hydroxy-5-carboxylate => L-erythro-4-Hydroxyglutamate. L-1-Pyrroline-3-hydroxy-5-carboxylate + NAD+ + 2 H2O <=> L-erythro-4-Hydroxyglutamate + NADH + H+ (R04444, EC 1.2.1.88). Catalysed by RHH-type transcriptional regulator, proline utilization regulon repressor / proline dehydrogenase / delta 1-pyrroline-5-carboxylate dehydrogenase: AUT26_02925.
L-1-Pyrroline-3-hydroxy-5-carboxylate => L-erythro-4-Hydroxyglutamate. L-1-Pyrroline-3-hydroxy-5-carboxylate + NADP+ + 2 H2O <=> L-erythro-4-Hydroxyglutamate + NADPH + H+ (R04445, EC 1.2.1.88). Catalysed by RHH-type transcriptional regulator, proline utilization regulon repressor / proline dehydrogenase / delta 1-pyrroline-5-carboxylate dehydrogenase: AUT26_02925.
L-Ornithine <=> L-Proline. L-Ornithine <=> L-Proline + Ammonia (R00671, EC 4.3.1.12). Catalysed by ornithine cyclodeaminase: AUT26_02050.

Other genes on the map:
AUT26_04710: agmatinase [K25365; EC 3.5.3.7, 3.5.3.10]

Name of this pathway: Arginine and proline metabolism - Arthrobacter sp. ATCC 21022
KEGG pathway arz00330
Class: Metabolism > Amino acid metabolism

Modules complete in this genome:
Proline biosynthesis, glutamate => proline (M00015)
Proline degradation, proline => glutamate (M00970)
